Path2Models BMID000000141920: Pentose phosphate pathway
Organism: Salmonella typhimurium (strain 14028s / SGSC 2262)
33 reactions and 69 genes.
The model assigns no subsystems; reactions are grouped by the KEGG pathway of their KEGG reaction, so a group may be only a fragment of its pathway. Arrows are two-way because the pipeline did not curate directions.

1. D-fructose-1,6-bisphosphate D-glyceraldehyde-3-phosphate-lyase (glycerone-phosphate-forming), EC 4.1.2.13
   D-fructofuranose 1,6-bisphosphate(4-) <-> D-glyceraldehyde 3-phosphate + glycerone phosphate  (intracellular)
   Genes: STM14_2642 or STM14_3708 or MetaCyc_GH9O_692_MONOMER or MetaCyc_GH9O_880_MONOMER or MetaCyc_GH9O_3619_MONOMER or MetaCyc_GH9O_3816_MONOMER or MetaCyc_GH9O_4688_MONOMER or MetaCyc_GH9O_4971_MONOMER or MetaCyc_GH9O_5042_MONOMER
   KEGG R01068, R01070

2. 2-dehydro-3-deoxy-D-gluconate-6-phosphate D-glyceraldehyde-3-phosphate-lyase, EC 4.1.2.-, 4.1.2.14
   pyruvate + D-glyceraldehyde 3-phosphate <-> 2-dehydro-3-deoxy-6-phosphonato-D-gluconate(3-)  (intracellular)
   Genes: STM14_2289 or MetaCyc_GH9O_1283_MONOMER
   KEGG R05605

3. ATP:2-dehydro-3-deoxy-D-gluconate 6-phosphotransferase, EC 2.7.1.45
   H(+) + 2-dehydro-3-deoxy-6-phosphonato-D-gluconate(3-) + ADP <-> ATP + 2-dehydro-3-deoxy-D-gluconate  (intracellular)
   Genes: STM14_4348 or MetaCyc_GH9O_4476_MONOMER
   KEGG R01541

4. 6-Phospho-D-gluconate hydro-lyase(2-dehydro-3-deoxy-6-phospho-D-gluconate-forming), EC 4.2.1.12
   H2O + 2-dehydro-3-deoxy-6-phosphonato-D-gluconate(3-) <-> 6-phosphonatooxy-D-gluconate  (intracellular)
   Genes: STM14_2290 or MetaCyc_GH9O_1282_MONOMER
   KEGG R02036

5. 6-phospho-D-gluconate:NADP+ 2-oxidoreductase (decarboxylating), EC 1.1.1.-, 1.1.1.44
   CO(2) + D-ribulose 5-phosphate(2-) + NADPH <-> 6-phosphonatooxy-D-gluconate + NADP(+)  (intracellular)
   Genes: STM14_2575 or MetaCyc_GH9O_949_MONOMER
   KEGG R01528

6. 6-Phospho-D-glucono-1,5-lactone lactonohydrolase, EC 3.1.1.31
   H2O + 6-O-phosphono-D-glucono-1,5-lactone <-> H(+) + 6-phosphonatooxy-D-gluconate  (intracellular)
   Genes: STM14_0911 or MetaCyc_GH9O_2732_MONOMER
   KEGG R02035

7. ATP:D-Gluconate 6-phosphotransferase, EC 2.7.1.12
   H(+) + 6-phosphonatooxy-D-gluconate + ADP <-> ATP + D-gluconate  (intracellular)
   Genes: STM14_4265 or STM14_5382 or MetaCyc_GH9O_4387_MONOMER or MetaCyc_GH9O_5632_MONOMER
   KEGG R01737

8. D-gluconate:NADP+ 2-oxidoreductase, EC 1.1.1.215
   H(+) + 2-dehydro-D-gluconate + NADPH <-> D-gluconate + NADP(+)  (intracellular)
   Genes: STM14_4396 or MetaCyc_GH9O_4520_MONOMER
   KEGG R01739

9. D-Gluconate:(acceptor) 2-oxidoreductase, EC 1.1.99.3
   H(+) + D-gluconate + FAD <-> H(+) + FADH2 + 2-dehydro-D-gluconate  (intracellular)
   Genes: STM14_4396
   KEGG R01741

10. D-Glucono-1,5-lactone lactonohydrolase, EC 3.1.1.17
   H2O + D-glucono-1,5-lactone <-> H(+) + D-gluconate  (intracellular)
   KEGG R01519

11. D-glucose-6-phosphate:NADP+ 1-oxidoreductase, EC 1.1.1.49
   H(+) + 6-O-phosphono-D-glucono-1,5-lactone + NADPH <-> NADP(+) + beta-D-glucose 6-phosphate(2-)  (intracellular)
   Genes: STM14_2292 or MetaCyc_GH9O_1280_MONOMER
   KEGG R00835, R02736

12. alpha-D-Glucose 6-phosphate ketol-isomerase, EC 5.1.3.15, 5.3.1.9
   alpha-D-glucose 6-phosphate(2-) <-> beta-D-glucose 6-phosphate(2-)  (intracellular)
   Genes: STM14_3322 or STM14_5075 or STM14_1563
   KEGG R02739

13. beta-D-Glucose:NADP+ 1-oxoreductase, EC 1.1.1.119, 1.1.1.47
   H(+) + D-glucono-1,5-lactone + NADPH <-> beta-D-glucose + NADP(+)  (intracellular)
   Genes: MetaCyc_GH9O_207_MONOMER
   KEGG R01521

14. 2-deoxy-D-ribose-5-phosphate acetaldehyde-lyase (D-glyceraldehyde-3-phosphate-forming), EC 4.1.2.4
   D-glyceraldehyde 3-phosphate + acetaldehyde <-> 2-deoxy-D-ribofuranose 5-phosphate(2-)  (intracellular)
   Genes: STM14_5487 or MetaCyc_GH9O_5736_MONOMER
   KEGG R01066

15. R02750, EC 2.7.1.15
   H(+) + 2-deoxy-D-ribofuranose 5-phosphate(2-) + ADP <-> ATP + Deoxyribose  (intracellular)
   Genes: STM14_4574 or STM14_4682
   KEGG R02750

16. 2-deoxy-D-ribose 1-phosphate 1,5-phosphomutase, EC 5.4.2.7
   2-deoxy-alpha-D-ribose 1-phosphate(2-) <-> 2-deoxy-D-ribofuranose 5-phosphate(2-)  (intracellular)
   Genes: STM14_5489 or MetaCyc_GH9O_5738_MONOMER
   KEGG R02749

17. Sedoheptulose-7-phosphate:D-glyceraldehyde-3-phosphate glycolaldehyde transferase, EC 2.2.1.1
   sedoheptulose 7-phosphate(2-) + D-glyceraldehyde 3-phosphate <-> D-xylulose 5-phosphate(2-) + D-ribose 5-phosphate  (intracellular)
   Genes: STM14_2885 or STM14_2886 or STM14_3034 or STM14_3717 or MetaCyc_GH9O_476_MONOMER or MetaCyc_GH9O_3825_MONOMER
   KEGG R01641

18. ATP:D-ribose-5-phosphate diphosphotransferase, EC 2.7.6.1
   H(+) + AMP + 5-phosphoribosyl diphosphate <-> ATP + D-ribose 5-phosphate  (intracellular)
   Genes: STM14_2153 or MetaCyc_GH9O_1444_MONOMER
   KEGG R01049

19. D-Ribose 1,5-phosphomutase, EC 5.4.2.2, 5.4.2.7
   alpha-D-ribose 1-phosphate(2-) <-> D-ribose 5-phosphate  (intracellular)
   Genes: STM14_5489 or STM14_0815 or MetaCyc_GH9O_5738_MONOMER
   KEGG R01057

20. ATP:D-ribose 5-phosphotransferase, EC 2.7.1.15
   H(+) + ADP + D-ribose 5-phosphate <-> ATP + beta-D-ribose  (intracellular)
   Genes: STM14_4574 or STM14_4682
   KEGG R01051

21. D-ribose-5-phosphate aldose-ketose-isomerase, EC 5.3.1.20, 5.3.1.6
   D-ribulose 5-phosphate(2-) <-> D-ribose 5-phosphate  (intracellular)
   Genes: STM14_3701 or MetaCyc_GH9O_3808_MONOMER
   KEGG R01056

22. D-Ribulose-5-phosphate 3-epimerase, EC 5.1.3.1
   D-xylulose 5-phosphate(2-) <-> D-ribulose 5-phosphate(2-)  (intracellular)
   Genes: STM14_4195 or STM14_4905 or MetaCyc_GH9O_4323_MONOMER
   KEGG R01529

23. D-arabino-hex-3-ulose-6-phosphate formaldehyde-lyase (D-ribulose-5-phosphate-forming), EC 4.1.2.-, 4.1.2.43
   D-ribulose 5-phosphate(2-) + formaldehyde <-> D-arabino-hex-3-ulose 6-phosphate(2-)  (intracellular)
   Genes: STM14_3320
   KEGG R05338

24. D-arabino-hex-3-ulose-6-phosphate isomerase, EC 5.3.1.27
   beta-D-fructofuranose 6-phosphate(2-) <-> D-arabino-hex-3-ulose 6-phosphate(2-)  (intracellular)
   Genes: STM14_3321
   KEGG R05339, R09780

25. D-Fructose 6-phosphate:D-glyceraldehyde-3-phosphate glycolaldehyde transferase, EC 2.2.1.1
   D-xylulose 5-phosphate(2-) + D-erythrose 4-phosphate(2-) <-> D-glyceraldehyde 3-phosphate + beta-D-fructofuranose 6-phosphate(2-)  (intracellular)
   Genes: STM14_2885 or STM14_2886 or STM14_3034 or STM14_3717 or MetaCyc_GH9O_476_MONOMER or MetaCyc_GH9O_3825_MONOMER
   KEGG R01067, R01830

26. sedoheptulose-7-phosphate:D-glyceraldehyde-3-phosphate glyceronetransferase, EC 2.2.1.2
   D-erythrose 4-phosphate(2-) + beta-D-fructofuranose 6-phosphate(2-) <-> sedoheptulose 7-phosphate(2-) + D-glyceraldehyde 3-phosphate  (intracellular)
   Genes: STM14_0007 or STM14_3033 or MetaCyc_GH9O_7_MONOMER or MetaCyc_GH9O_477_MONOMER
   KEGG R01827, R08575

27. ATP:D-fructose-6-phosphate 1-phosphotransferase, EC 2.7.1.11
   H(+) + D-fructofuranose 1,6-bisphosphate(4-) + ADP <-> ATP + beta-D-fructofuranose 6-phosphate(2-)  (intracellular)
   Genes: STM14_1610 or STM14_3940 or STM14_4885 or STM14_4911 or STM14_5302 or MetaCyc_GH9O_2011_MONOMER or MetaCyc_GH9O_5024_MONOMER
   KEGG R00756, R04779

28. D-Fructose-1,6-bisphosphate 1-phosphohydrolase, EC 3.1.3.11
   H2O + D-fructofuranose 1,6-bisphosphate(4-) <-> beta-D-fructofuranose 6-phosphate(2-) + phosphate  (intracellular)
   Genes: STM14_4911 or STM14_5302 or STM14_1610 or STM14_3940 or STM14_4885 or MetaCyc_GH9O_5050_MONOMER or MetaCyc_GH9O_5545_MONOMER
   KEGG R00762, R04780

29. alpha-D-Glucose 6-phosphate ketol-isomerase, EC 5.3.1.9
   beta-D-fructofuranose 6-phosphate(2-) <-> alpha-D-glucose 6-phosphate(2-)  (intracellular)
   Genes: STM14_3322 or STM14_5075 or MetaCyc_GH9O_5189_MONOMER
   KEGG R02740

30. ADP:D-fructose-6-phosphate 1-phosphotransferase, EC 2.7.1.146
   H(+) + AMP + D-fructofuranose 1,6-bisphosphate(4-) <-> ADP + beta-D-fructofuranose 6-phosphate(2-)  (intracellular)
   Genes: STM14_1610 or STM14_3940 or STM14_4885 or STM14_4911 or STM14_5302
   KEGG R05805, R09084

31. D-glucose:ubiquinone oxidoreductase, EC 1.1.5.2
   D-glucono-1,5-lactone + Ubiquinol <-> D-glucopyranose + Ubiquinone  (intracellular)
   Genes: STM14_0201
   KEGG R06620

32. D-glucose:acceptor 1-oxidoreductase, EC 1.1.99.10, 1.1.99.35
   AH2 + D-glucono-1,5-lactone <-> D-glucopyranose + an oxidized electron acceptor  (intracellular)
   Genes: STM14_0201 or MetaCyc_GH9O_207_MONOMER
   KEGG R00305

33. ATP:(R)-glycerate 2-phosphotransferase, EC 2.7.1.165, 2.7.1.31
   H(+) + 2-phospho-D-glycerate + ADP <-> D-glycerate + ATP  (intracellular)
   Genes: MetaCyc_GH9O_4043_MONOMER
   KEGG R08572

Genes: STM14_2642, STM14_3708, MetaCyc_GH9O_692_MONOMER, MetaCyc_GH9O_880_MONOMER, MetaCyc_GH9O_3619_MONOMER, MetaCyc_GH9O_3816_MONOMER, MetaCyc_GH9O_4688_MONOMER, MetaCyc_GH9O_4971_MONOMER, MetaCyc_GH9O_5042_MONOMER, STM14_1610, STM14_3940, STM14_4885, STM14_4911, STM14_5302, MetaCyc_GH9O_2011_MONOMER, MetaCyc_GH9O_5024_MONOMER, MetaCyc_GH9O_5050_MONOMER, MetaCyc_GH9O_5545_MONOMER, STM14_3322, STM14_5075, MetaCyc_GH9O_5189_MONOMER, STM14_1563, STM14_2289, MetaCyc_GH9O_1283_MONOMER, STM14_4574, STM14_4682, STM14_5489, MetaCyc_GH9O_5738_MONOMER, STM14_5487, MetaCyc_GH9O_5736_MONOMER, STM14_2153, MetaCyc_GH9O_1444_MONOMER, STM14_0815, STM14_2885, STM14_2886, STM14_3034, STM14_3717, MetaCyc_GH9O_476_MONOMER, MetaCyc_GH9O_3825_MONOMER, STM14_3701, MetaCyc_GH9O_3808_MONOMER, STM14_4195, STM14_4905, MetaCyc_GH9O_4323_MONOMER, STM14_2575, MetaCyc_GH9O_949_MONOMER, STM14_0911, MetaCyc_GH9O_2732_MONOMER, STM14_2292, MetaCyc_GH9O_1280_MONOMER, STM14_4348, MetaCyc_GH9O_4476_MONOMER, STM14_2290, MetaCyc_GH9O_1282_MONOMER, STM14_4265, STM14_5382, MetaCyc_GH9O_4387_MONOMER, MetaCyc_GH9O_5632_MONOMER, STM14_0201, STM14_0007, STM14_3033, MetaCyc_GH9O_7_MONOMER, MetaCyc_GH9O_477_MONOMER, STM14_4396, MetaCyc_GH9O_4520_MONOMER, STM14_3320, STM14_3321, MetaCyc_GH9O_207_MONOMER, MetaCyc_GH9O_4043_MONOMER